Model Exported from COBRA Toolbox (emilpaulitz/PCM): MetaCyc:CMP phosphorylation
Organism: an organism or community that the file does not name
3 reactions and 1 gene.

1. ATP:CMP phosphotransferase (R00512), EC 2.7.4.14, 2.7.4.25
   Adenosine 5-triphosphate + Cytidine 5-monophosphate + 0.44804 prot_standard -> Adenosine 5-diphosphate + CDP  (chloroplast)
   Rhea 11600, 11601; KEGG R00512; MetaNetX MNXR190870
   Note: Imported from aragem model, gpr from Uniprot

2. ATP:CMP phosphotransferase (reversible) (R00512_REV), EC 2.7.4.14, 2.7.4.25
   Adenosine 5-diphosphate + CDP + 0.44804 prot_standard -> Adenosine 5-triphosphate + Cytidine 5-monophosphate  (chloroplast)
   Rhea 11600, 11601; KEGG R00512; MetaNetX MNXR190870
   Note: Imported from aragem model, gpr from Uniprot

3. ATP:CDP phosphotransferase (R00570), EC 2.7.4.6
   Adenosine 5-triphosphate + CDP + 0.00284732 prot_G01440 -> Adenosine 5-diphosphate + Cytidine triphosphate  (chloroplast)
   Genes: ATBla_1_5G61990
   Rhea 25237, 25238; KEGG R00570; MetaNetX MNXR188503